A KEGG organism pathway
Organism: Streptococcus pneumoniae SPNA45 (serotype 3) (Prokaryotes > Bacteria > Bacilli > Streptococcus) (part 2 of 4)
Genes are placed on KEGG's reference pathway by orthology. The organism may not use every step.

## Reaction sequence 18
4) ADP-glucose <=> Amylose. ADP-glucose + Amylose <=> ADP + Amylose (R02421, EC 2.4.1.21). Catalysed by starch synthase: glgA (SPNA45_01415).
5) Amylose <=> Starch (R02110, EC 2.4.1.18). Catalysed by 1,4-alpha-glucan branching enzyme: glgB (SPNA45_01412).

## Reaction sequence 19
1) 5-(2-Hydroxyethyl)-4-methylthiazole <=> 4-Methyl-5-(2-phosphooxyethyl)thiazole. ATP + 5-(2-Hydroxyethyl)-4-methylthiazole <=> ADP + 4-Methyl-5-(2-phosphooxyethyl)thiazole (R04448, EC 2.7.1.50). Catalysed by hydroxyethylthiazole kinase: thiM (SPNA45_01048), SPNA45_01055.
2) New starting compound: 4-Amino-5-hydroxymethyl-2-methylpyrimidine <=> 4-Amino-2-methyl-5-(phosphooxymethyl)pyrimidine. ATP + 4-Amino-5-hydroxymethyl-2-methylpyrimidine <=> ADP + 4-Amino-2-methyl-5-(phosphooxymethyl)pyrimidine (R03471, EC 2.7.1.49). Catalysed by hydroxymethylpyrimidine/phosphomethylpyrimidine kinase: thiD (SPNA45_01057).
3) 4-Amino-2-methyl-5-(phosphooxymethyl)pyrimidine <=> 4-Amino-5-hydroxymethyl-2-methylpyrimidine diphosphate. ATP + 4-Amino-2-methyl-5-(phosphooxymethyl)pyrimidine <=> ADP + 4-Amino-5-hydroxymethyl-2-methylpyrimidine diphosphate (R04509, EC 2.7.4.7). Catalysed by hydroxymethylpyrimidine/phosphomethylpyrimidine kinase: thiD.
4) 4-Amino-5-hydroxymethyl-2-methylpyrimidine diphosphate + 4-Methyl-5-(2-phosphooxyethyl)thiazole <=> Thiamin monophosphate. 4-Amino-5-hydroxymethyl-2-methylpyrimidine diphosphate + 4-Methyl-5-(2-phosphooxyethyl)thiazole <=> Diphosphate + Thiamin monophosphate (R03223, EC 2.5.1.3). Catalysed by thiamine-phosphate pyrophosphorylase: thiE (SPNA45_01049), thiE (SPNA45_01056).

## Reaction sequence 20
1) Dimethylallyl diphosphate + Isopentenyl diphosphate <=> Geranyl diphosphate. Dimethylallyl diphosphate + Isopentenyl diphosphate <=> Diphosphate + Geranyl diphosphate (R01658, EC 2.5.1.1). Catalysed by geranylgeranyl diphosphate synthase, type II: fps (SPNA45_00979).
2) Geranyl diphosphate + Isopentenyl diphosphate <=> trans,trans-Farnesyl diphosphate. Geranyl diphosphate + Isopentenyl diphosphate <=> Diphosphate + trans,trans-Farnesyl diphosphate (R02003, EC 2.5.1.10). Catalysed by geranylgeranyl diphosphate synthase, type II: fps.
3) trans,trans-Farnesyl diphosphate + Isopentenyl diphosphate <=> Geranylgeranyl diphosphate. trans,trans-Farnesyl diphosphate + Isopentenyl diphosphate <=> Diphosphate + Geranylgeranyl diphosphate (R02061, EC 2.5.1.29). Catalysed by geranylgeranyl diphosphate synthase, type II: fps.

## Reaction sequence 21
1) L-Glutamate <=> L-Glutamyl 5-phosphate. ATP + L-Glutamate <=> ADP + L-Glutamyl 5-phosphate (R00239, EC 2.7.2.11). Catalysed by glutamate 5-kinase: proB (SPNA45_01232).
2) L-Glutamyl 5-phosphate <=> L-Glutamate 5-semialdehyde. L-Glutamate 5-semialdehyde + Orthophosphate + NADP+ <=> L-Glutamyl 5-phosphate + NADPH + H+ (R03313, EC 1.2.1.41). Catalysed by glutamate-5-semialdehyde dehydrogenase: proA (SPNA45_01233).
3) L-Glutamate 5-semialdehyde <=> (S)-1-Pyrroline-5-carboxylate. L-Glutamate 5-semialdehyde <=> (S)-1-Pyrroline-5-carboxylate + H2O (R03314). Non-enzymatic.
4) (S)-1-Pyrroline-5-carboxylate <=> L-Proline. L-Proline + NADP+ <=> (S)-1-Pyrroline-5-carboxylate + NADPH + H+ (R01251, EC 1.5.1.2). Catalysed by pyrroline-5-carboxylate reductase: proC (SPNA45_01234).

## Reaction sequence 22
1) L-Serine <=> O-Acetyl-L-serine. L-Serine + Acetyl-CoA <=> O-Acetyl-L-serine + CoA (R00586, EC 2.3.1.30). Catalysed by serine O-acetyltransferase: cysE (SPNA45_01510).
2) O-Acetyl-L-serine + Hydrogen sulfide <=> L-Cysteine. O-Acetyl-L-serine + Hydrogen sulfide <=> L-Cysteine + Acetate (R00897, EC 2.5.1.47). Catalysed by cysteine synthase: cysM (SPNA45_02063).

## Reaction sequence 23
1) Acetyl-CoA <=> Acetyl phosphate. Acetyl-CoA + Orthophosphate <=> CoA + Acetyl phosphate (R00230, EC 2.3.1.8). Catalysed by phosphate acetyltransferase: pta (SPNA45_01393).
2) Acetyl phosphate <=> Acetate. ATP + Acetate <=> ADP + Acetyl phosphate (R00315, EC 2.7.2.1). Catalysed by acetate kinase: ackA (SPNA45_00178).

## Reaction sequence 24
1) Starch <=> D-Glucose 1-phosphate. Starch + Orthophosphate <=> Amylose + D-Glucose 1-phosphate (R02111, EC 2.4.1.1). Catalysed by glycogen phosphorylase: glgP (SPNA45_00105); 4-alpha-glucanotransferase: malQ (SPNA45_00104); pullulanase: SPNA45_01410.
2) D-Glucose 1-phosphate <=> D-Glucose 6-phosphate (R08639, EC 5.4.2.2). Catalysed by phosphoglucomutase: pgmA (SPNA45_00722), SPNA45_01684.

## Reaction sequence 25
1) UDP-N-acetyl-alpha-D-glucosamine <=> UDP-2-acetamido-4-dehydro-2,6-dideoxyglucose. UDP-N-acetyl-alpha-D-glucosamine <=> UDP-2-acetamido-4-dehydro-2,6-dideoxyglucose + H2O (R10266, EC 4.2.1.135). Catalysed by UDP-N-acetylglucosamine 4,6-dehydratase: SPNA45_01937.
2) UDP-2-acetamido-4-dehydro-2,6-dideoxyglucose <=> UDP-2-acetamido-4-amino-2,4,6-trideoxy-D-galactose. UDP-2-acetamido-4-dehydro-2,6-dideoxyglucose + L-Glutamate <=> UDP-2-acetamido-4-amino-2,4,6-trideoxy-D-galactose + 2-Oxoglutarate (R13442, EC 2.6.1.-). Catalysed by UDP-4-amino-4,6-dideoxy-N-acetyl-beta-L-altrosamine / UDP-2-acetamido-4-dehydro-2,6-dideoxyglucose transaminase: SPNA45_00412.

## Reaction sequence 26 (genes listed for only part of it)
1) GTP <=> Formamidopyrimidine nucleoside triphosphate. GTP + H2O <=> Formamidopyrimidine nucleoside triphosphate (R00428, EC 3.5.4.16). Catalysed by GTP cyclohydrolase IA: folE (SPNA45_01747).
2) Formamidopyrimidine nucleoside triphosphate <=> 2,5-Diaminopyrimidine nucleoside triphosphate. Formamidopyrimidine nucleoside triphosphate + H2O <=> 2,5-Diaminopyrimidine nucleoside triphosphate + Formate (R05046, EC 3.5.4.16). Catalysed by GTP cyclohydrolase IA: folE.
3) 2,5-Diaminopyrimidine nucleoside triphosphate <=> 2,5-Diamino-6-(5'-triphosphoryl-3',4'-trihydroxy-2'-oxopentyl)-amino-4-oxopyrimidine (R05048, EC 3.5.4.16). Catalysed by GTP cyclohydrolase IA: folE.
4) 2,5-Diamino-6-(5'-triphosphoryl-3',4'-trihydroxy-2'-oxopentyl)-amino-4-oxopyrimidine <=> 7,8-Dihydroneopterin 3'-triphosphate. 7,8-Dihydroneopterin 3'-triphosphate + H2O <=> 2,5-Diamino-6-(5'-triphosphoryl-3',4'-trihydroxy-2'-oxopentyl)-amino-4-oxopyrimidine (R04639, EC 3.5.4.16). Catalysed by GTP cyclohydrolase IA: folE.
5) 7,8-Dihydroneopterin 3'-triphosphate <=> Dihydroneopterin phosphate. Reaction R04638. No gene is listed for this step.
6) Dihydroneopterin phosphate <=> 7,8-Dihydroneopterin. Reaction R04621. No gene is listed for this step.
7) 7,8-Dihydroneopterin <=> 6-(Hydroxymethyl)-7,8-dihydropterin. 7,8-Dihydroneopterin <=> Glycolaldehyde + 6-(Hydroxymethyl)-7,8-dihydropterin (R03504, EC 4.1.2.25). Catalysed by dihydroneopterin aldolase / 2-amino-4-hydroxy-6-hydroxymethyldihydropteridine diphosphokinase: SPNA45_01746.
8) 6-(Hydroxymethyl)-7,8-dihydropterin <=> 6-Hydroxymethyl-7,8-dihydropterin diphosphate. ATP + 6-(Hydroxymethyl)-7,8-dihydropterin <=> AMP + 6-Hydroxymethyl-7,8-dihydropterin diphosphate (R03503, EC 2.7.6.3). Catalysed by dihydroneopterin aldolase / 2-amino-4-hydroxy-6-hydroxymethyldihydropteridine diphosphokinase: SPNA45_01746.
9) From the product of step 7: 6-(Hydroxymethyl)-7,8-dihydropterin <=> Dihydropteroate. 6-(Hydroxymethyl)-7,8-dihydropterin + 4-Aminobenzoate <=> Dihydropteroate + H2O (R03066, EC 2.5.1.15). Catalysed by dihydropteroate synthase: folP (SPNA45_01749).
10) From the product of step 8: 6-Hydroxymethyl-7,8-dihydropterin diphosphate <=> Dihydropteroate. 6-Hydroxymethyl-7,8-dihydropterin diphosphate + 4-Aminobenzoate <=> Diphosphate + Dihydropteroate (R03067, EC 2.5.1.15). Catalysed by dihydropteroate synthase: folP.
11) Dihydropteroate <=> Dihydrofolate. ATP + Dihydropteroate + L-Glutamate <=> ADP + Orthophosphate + Dihydrofolate (R02237, EC 6.3.2.12, 6.3.2.17). Catalysed by dihydrofolate synthase / folylpolyglutamate synthase: folC (SPNA45_01748), SPNA45_01832.
12) Dihydrofolate <=> Tetrahydrofolate. Tetrahydrofolate + NAD+ <=> Dihydrofolate + NADH + H+ (R00936, EC 1.5.1.3). Catalysed by dihydrofolate reductase: dyr (SPNA45_00651). Alternatively: Tetrahydrofolate + NADP+ <=> Dihydrofolate + NADPH + H+ (R00939, EC 1.5.1.3). Catalysed by dihydrofolate reductase: dyr.

## Reaction sequence 27 (genes listed for only part of it)
1) beta-D-Glucose 6-phosphate <=> D-Glucono-1,5-lactone 6-phosphate. Reaction R02736 (zwf), as in step 1 of reaction sequence 11. Alternatively: Reaction R10907 (zwf), as in step 1 of reaction sequence 11.
2) D-Glucono-1,5-lactone 6-phosphate <=> 6-Phospho-D-gluconate. Reaction R02035 (SPNA45_00715), as in step 2 of reaction sequence 11.
3) 6-Phospho-D-gluconate <=> D-Ribulose 5-phosphate. Reaction R01528 (cbpJ, gnd), as in step 3 of reaction sequence 11. Alternatively: Reaction R10221 (cbpJ, gnd), as in step 3 of reaction sequence 11.
4) D-Ribulose 5-phosphate <=> D-Xylulose 5-phosphate. Reaction R01529. No gene is listed for this step.
5) From the product of step 3: D-Ribulose 5-phosphate <=> D-Ribose 5-phosphate. D-Ribose 5-phosphate <=> D-Ribulose 5-phosphate (R01056, EC 5.3.1.6). Catalysed by ribose 5-phosphate isomerase A: rpiA (SPNA45_01142).
6) D-Ribose 5-phosphate + D-Xylulose 5-phosphate <=> Sedoheptulose 7-phosphate + D-Glyceraldehyde 3-phosphate. Sedoheptulose 7-phosphate + D-Glyceraldehyde 3-phosphate <=> D-Ribose 5-phosphate + D-Xylulose 5-phosphate (R01641, EC 2.2.1.1). Catalysed by transketolase: SPNA45_00080, SPNA45_00081, tkt (SPNA45_00191), SPNA45_00613.
7) Sedoheptulose 7-phosphate + D-Glyceraldehyde 3-phosphate <=> D-Erythrose 4-phosphate + D-Fructose 6-phosphate. Reaction R08575. No gene is listed for this step.
8) D-Erythrose 4-phosphate + D-Xylulose 5-phosphate <=> D-Fructose 6-phosphate + D-Glyceraldehyde 3-phosphate. D-Fructose 6-phosphate + D-Glyceraldehyde 3-phosphate <=> D-Erythrose 4-phosphate + D-Xylulose 5-phosphate (R01067, EC 2.2.1.1). Catalysed by transketolase: SPNA45_00080, SPNA45_00081, tkt, SPNA45_00613.
9) D-Fructose 6-phosphate <=> alpha-D-Glucose 6-phosphate. Reaction R13199 (pgi), as in step 2 of reaction sequence 4.
10) alpha-D-Glucose 6-phosphate <=> beta-D-Glucose 6-phosphate (R02739, EC 5.3.1.9). Catalysed by glucose-6-phosphate isomerase: pgi.

## Reaction sequence 28 (genes listed for only part of it)
1) L-Aspartate <=> 4-Phospho-L-aspartate. Reaction R00480 (SPNA45_01640), as in step 1 of reaction sequence 6.
2) 4-Phospho-L-aspartate <=> L-Aspartate 4-semialdehyde. Reaction R02291 (asd), as in step 2 of reaction sequence 6.
3) L-Aspartate 4-semialdehyde <=> (2S,4S)-4-Hydroxy-2,3,4,5-tetrahydrodipicolinate. L-Aspartate 4-semialdehyde + Pyruvate <=> (2S,4S)-4-Hydroxy-2,3,4,5-tetrahydrodipicolinate + H2O (R10147, EC 4.3.3.7). Catalysed by 4-hydroxy-tetrahydrodipicolinate synthase: dapA (SPNA45_01311).
4) (2S,4S)-4-Hydroxy-2,3,4,5-tetrahydrodipicolinate <=> 2,3,4,5-Tetrahydrodipicolinate. 2,3,4,5-Tetrahydrodipicolinate + NAD+ + H2O <=> (2S,4S)-4-Hydroxy-2,3,4,5-tetrahydrodipicolinate + NADH + H+ (R04198, EC 1.17.1.8). Catalysed by 4-hydroxy-tetrahydrodipicolinate reductase: dapB (SPNA45_00664). Alternatively: 2,3,4,5-Tetrahydrodipicolinate + NADP+ + H2O <=> (2S,4S)-4-Hydroxy-2,3,4,5-tetrahydrodipicolinate + NADPH + H+ (R04199, EC 1.17.1.8). Catalysed by 4-hydroxy-tetrahydrodipicolinate reductase: dapB.
5) 2,3,4,5-Tetrahydrodipicolinate <=> N-Acetyl-L-2-amino-6-oxopimelate. Reaction R04364. No gene is listed for this step.
6) N-Acetyl-L-2-amino-6-oxopimelate <=> N6-Acetyl-LL-2,6-diaminoheptanedioate. N6-Acetyl-LL-2,6-diaminoheptanedioate + 2-Oxoglutarate <=> N-Acetyl-L-2-amino-6-oxopimelate + L-Glutamate (R04467, EC 2.6.1.-). Catalysed by aminotransferase: SPNA45_01990.
7) N6-Acetyl-LL-2,6-diaminoheptanedioate <=> LL-2,6-Diaminoheptanedioate. N6-Acetyl-LL-2,6-diaminoheptanedioate + H2O <=> Acetate + LL-2,6-Diaminoheptanedioate (R02733, EC 3.5.1.47). Catalysed by N-acetyldiaminopimelate deacetylase: SPNA45_00115, SPNA45_00116.
8) LL-2,6-Diaminoheptanedioate <=> meso-2,6-Diaminoheptanedioate. Reaction R02735. No gene is listed for this step.
9) meso-2,6-Diaminoheptanedioate <=> L-Lysine. meso-2,6-Diaminoheptanedioate <=> L-Lysine + CO2 (R00451, EC 4.1.1.20). Catalysed by diaminopimelate decarboxylase: SPNA45_00240.

## Reaction sequence 29 (genes listed for only part of it)
1) L-Aspartate <=> 4-Phospho-L-aspartate. Reaction R00480 (SPNA45_01640), as in step 1 of reaction sequence 6.
2) 4-Phospho-L-aspartate <=> L-Aspartate 4-semialdehyde. Reaction R02291 (asd), as in step 2 of reaction sequence 6.
3) L-Aspartate 4-semialdehyde <=> (2S,4S)-4-Hydroxy-2,3,4,5-tetrahydrodipicolinate. Reaction R10147 (dapA), as in step 3 of reaction sequence 28.
4) (2S,4S)-4-Hydroxy-2,3,4,5-tetrahydrodipicolinate <=> 2,3,4,5-Tetrahydrodipicolinate. Reaction R04198 (dapB), as in step 4 of reaction sequence 28. Alternatively: Reaction R04199 (dapB), as in step 4 of reaction sequence 28.
5) 2,3,4,5-Tetrahydrodipicolinate <=> N-Succinyl-2-L-amino-6-oxoheptanedioate. Succinyl-CoA + 2,3,4,5-Tetrahydrodipicolinate + H2O <=> CoA + N-Succinyl-2-L-amino-6-oxoheptanedioate (R04365, EC 2.3.1.117). Catalysed by 2,3,4,5-tetrahydropyridine-2,6-dicarboxylate N-succinyltransferase: SPNA45_00114.
6) N-Succinyl-2-L-amino-6-oxoheptanedioate <=> N-Succinyl-LL-2,6-diaminoheptanedioate. Reaction R04475. No gene is listed for this step.
7) N-Succinyl-LL-2,6-diaminoheptanedioate <=> LL-2,6-Diaminoheptanedioate. N-Succinyl-LL-2,6-diaminoheptanedioate + H2O <=> Succinate + LL-2,6-Diaminoheptanedioate (R02734, EC 3.5.1.18). Catalysed by succinyl-diaminopimelate desuccinylase: SPNA45_01883.
8) LL-2,6-Diaminoheptanedioate <=> meso-2,6-Diaminoheptanedioate. Reaction R02735. No gene is listed for this step.
9) meso-2,6-Diaminoheptanedioate <=> L-Lysine. Reaction R00451 (SPNA45_00240), as in step 9 of reaction sequence 28.

## Reaction sequence 30
1) L-Glutamine <=> Carbamoyl phosphate. 2 ATP + L-Glutamine + HCO3- + H2O <=> 2 ADP + Orthophosphate + L-Glutamate + Carbamoyl phosphate (R00575, EC 6.3.5.5). Catalysed by carbamoyl-phosphate synthase large subunit: carB (SPNA45_00909); carbamoyl-phosphate synthase small subunit: carA (SPNA45_00908).
2) Carbamoyl phosphate <=> N-Carbamoyl-L-aspartate. Carbamoyl phosphate + L-Aspartate <=> Orthophosphate + N-Carbamoyl-L-aspartate (R01397, EC 2.1.3.2). Catalysed by aspartate carbamoyltransferase catalytic subunit: pyrB (SPNA45_00907).
3) N-Carbamoyl-L-aspartate <=> (S)-Dihydroorotate. (S)-Dihydroorotate + H2O <=> N-Carbamoyl-L-aspartate (R01993, EC 3.5.2.3). Catalysed by dihydroorotase: pyrC (SPNA45_01436).
4) (S)-Dihydroorotate <=> Orotate. (S)-Dihydroorotate + Fumarate <=> Orotate + Succinate (R01867, EC 1.3.98.1). Catalysed by dihydroorotate dehydrogenase (fumarate): pyrD (SPNA45_01088). Alternatively: (S)-Dihydroorotate + NAD+ <=> Orotate + H+ + NADH (R01869, EC 1.3.1.14). Catalysed by dihydroorotate dehydrogenase electron transfer subunit: pyrK (SPNA45_01261); dihydroorotate dehydrogenase (NAD+) catalytic subunit: pyrD (SPNA45_01262).
5) Orotate + 5-Phospho-alpha-D-ribose 1-diphosphate <=> Orotidine 5'-phosphate. Orotidine 5'-phosphate + Diphosphate <=> Orotate + 5-Phospho-alpha-D-ribose 1-diphosphate (R01870, EC 2.4.2.10). Catalysed by orotate phosphoribosyltransferase: pyrE (SPNA45_01037).
6) Orotidine 5'-phosphate <=> UMP. Orotidine 5'-phosphate <=> UMP + CO2 (R00965, EC 4.1.1.23). Catalysed by orotidine-5'-phosphate decarboxylase: pyrF (SPNA45_01036).

## Reaction sequence 31 (genes listed for only part of it)
1) Phosphoenolpyruvate + D-Erythrose 4-phosphate <=> 2-Dehydro-3-deoxy-D-arabino-heptonate 7-phosphate. Phosphoenolpyruvate + D-Erythrose 4-phosphate + H2O <=> 2-Dehydro-3-deoxy-D-arabino-heptonate 7-phosphate + Orthophosphate (R01826, EC 2.5.1.54). Catalysed by 3-deoxy-7-phosphoheptulonate synthase: aroF1 (SPNA45_00542), aroF (SPNA45_00543).
2) 2-Dehydro-3-deoxy-D-arabino-heptonate 7-phosphate <=> 3-Dehydroquinate. 2-Dehydro-3-deoxy-D-arabino-heptonate 7-phosphate <=> 3-Dehydroquinate + Orthophosphate (R03083, EC 4.2.3.4). Catalysed by 3-dehydroquinate synthase: aroB (SPNA45_00827).
3) 3-Dehydroquinate <=> 3-Dehydroshikimate. 3-Dehydroquinate <=> 3-Dehydroshikimate + H2O (R03084, EC 4.2.1.10). Catalysed by 3-dehydroquinate dehydratase I: aroD (SPNA45_00825).
4) 3-Dehydroshikimate <=> Shikimate. Reaction R02413. No gene is listed for this step.
5) Shikimate <=> Shikimate 3-phosphate. ATP + Shikimate <=> ADP + Shikimate 3-phosphate (R02412, EC 2.7.1.71). Catalysed by shikimate kinase: aroK (SPNA45_00832).
6) Shikimate 3-phosphate <=> 5-O-(1-Carboxyvinyl)-3-phosphoshikimate. Phosphoenolpyruvate + Shikimate 3-phosphate <=> Orthophosphate + 5-O-(1-Carboxyvinyl)-3-phosphoshikimate (R03460, EC 2.5.1.19). Catalysed by 3-phosphoshikimate 1-carboxyvinyltransferase: aroA (SPNA45_00831).
7) 5-O-(1-Carboxyvinyl)-3-phosphoshikimate <=> Chorismate. 5-O-(1-Carboxyvinyl)-3-phosphoshikimate <=> Chorismate + Orthophosphate (R01714, EC 4.2.3.5). Catalysed by chorismate synthase: aroF (SPNA45_00828).

## Reaction sequence 32 (genes listed for only part of it)
1) Malonyl-[acyl-carrier protein] <=> Malonyl-[acp] methyl ester. Reaction R09543. No gene is listed for this step.
2) Malonyl-[acp] methyl ester <=> 3-Ketoglutaryl-[acp] methyl ester. Malonyl-[acp] methyl ester + Malonyl-[acyl-carrier protein] <=> 3-Ketoglutaryl-[acp] methyl ester + CO2 + Acyl-carrier protein (R10115, EC 2.3.1.179). Catalysed by 3-oxoacyl-[acyl-carrier-protein] synthase II: fabF.
3) 3-Ketoglutaryl-[acp] methyl ester <=> 3-Hydroxyglutaryl-[acp] methyl ester. 3-Ketoglutaryl-[acp] methyl ester + NADPH + H+ <=> 3-Hydroxyglutaryl-[acp] methyl ester + NADP+ (R10116, EC 1.1.1.100). Catalysed by 3-oxoacyl-[acyl-carrier protein] reductase: SPNA45_01116, fabG.
4) 3-Hydroxyglutaryl-[acp] methyl ester <=> Enoylglutaryl-[acp] methyl ester. 3-Hydroxyglutaryl-[acp] methyl ester <=> Enoylglutaryl-[acp] methyl ester + H2O (R10117, EC 4.2.1.59). Catalysed by 3-hydroxyacyl-[acyl-carrier-protein] dehydratase: fabZ.
5) Enoylglutaryl-[acp] methyl ester <=> Glutaryl-[acp] methyl ester. Reaction R10118. No gene is listed for this step.
6) Glutaryl-[acp] methyl ester <=> 3-Ketopimeloyl-[acp] methyl ester. Glutaryl-[acp] methyl ester + Malonyl-[acyl-carrier protein] <=> 3-Ketopimeloyl-[acp] methyl ester + CO2 + Acyl-carrier protein (R10119, EC 2.3.1.179). Catalysed by 3-oxoacyl-[acyl-carrier-protein] synthase II: fabF.
7) 3-Ketopimeloyl-[acp] methyl ester <=> 3-Hydroxypimeloyl-[acp] methyl ester. 3-Ketopimeloyl-[acp] methyl ester + NADPH + H+ <=> 3-Hydroxypimeloyl-[acp] methyl ester + NADP+ (R10120, EC 1.1.1.100). Catalysed by 3-oxoacyl-[acyl-carrier protein] reductase: SPNA45_01116, fabG.
8) 3-Hydroxypimeloyl-[acp] methyl ester <=> Enoylpimeloyl-[acp] methyl ester. 3-Hydroxypimeloyl-[acp] methyl ester <=> Enoylpimeloyl-[acp] methyl ester + H2O (R10121, EC 4.2.1.59). Catalysed by 3-hydroxyacyl-[acyl-carrier-protein] dehydratase: fabZ.
9) Enoylpimeloyl-[acp] methyl ester <=> Pimeloyl-[acyl-carrier protein] methyl ester. Reaction R10122. No gene is listed for this step.
10) Pimeloyl-[acyl-carrier protein] methyl ester <=> Pimeloyl-[acyl-carrier protein]. Reaction R09725. No gene is listed for this step.

## Reaction sequence 33 (genes listed for only part of it)
1) Acetyl-CoA <=> Acetoacetyl-CoA. Reaction R00238. No gene is listed for this step.
2) Acetoacetyl-CoA + Acetyl-CoA <=> (S)-3-Hydroxy-3-methylglutaryl-CoA. (S)-3-Hydroxy-3-methylglutaryl-CoA + CoA <=> Acetyl-CoA + H2O + Acetoacetyl-CoA (R01978, EC 2.3.3.10). Catalysed by hydroxymethylglutaryl-CoA synthase: mvaS (SPNA45_00516).
3) (S)-3-Hydroxy-3-methylglutaryl-CoA <=> (R)-Mevalonate. Reaction R02082. No gene is listed for this step.
4) (R)-Mevalonate <=> (R)-5-Phosphomevalonate. ATP + (R)-Mevalonate <=> ADP + (R)-5-Phosphomevalonate (R02245, EC 2.7.1.36). Catalysed by mevalonate kinase: SPNA45_01669.
5) (R)-5-Phosphomevalonate <=> (R)-5-Diphosphomevalonate. ATP + (R)-5-Phosphomevalonate <=> ADP + (R)-5-Diphosphomevalonate (R03245, EC 2.7.4.2). Catalysed by phosphomevalonate kinase: SPNA45_01667.
6) (R)-5-Diphosphomevalonate <=> Isopentenyl diphosphate. ATP + (R)-5-Diphosphomevalonate <=> ADP + Orthophosphate + Isopentenyl diphosphate + CO2 (R01121, EC 4.1.1.33). Catalysed by diphosphomevalonate decarboxylase: SPNA45_01668.
7) Isopentenyl diphosphate <=> Dimethylallyl diphosphate (R01123, EC 5.3.3.2). Catalysed by isopentenyl-diphosphate Delta-isomerase: SPNA45_01666.

## Reaction sequence 34 (genes listed for only part of it)
1) UDP <=> dUDP. Reaction R02018. No gene is listed for this step.
2) dUDP <=> dUTP. ATP + dUDP <=> ADP + dUTP (R02331, EC 2.7.4.6). Catalysed by nucleoside-diphosphate kinase: ndk.
3) dUTP <=> dUMP. dUTP + H2O <=> dUMP + Diphosphate (R02100, EC 3.6.1.23). Catalysed by dUTP diphosphatase: SPNA45_02000.
4) dUMP <=> dTMP. dUMP + 5,10-Methylenetetrahydrofolate <=> Dihydrofolate + dTMP (R02101, EC 2.1.1.45). Catalysed by thymidylate synthase: thyA (SPNA45_01010).
5) dTMP <=> dTDP. ATP + dTMP <=> ADP + dTDP (R02094, EC 2.7.4.9). Catalysed by dTMP kinase: tmk (SPNA45_01235).
6) dTDP <=> dTTP. ATP + dTDP <=> ADP + dTTP (R02093, EC 2.7.4.6). Catalysed by nucleoside-diphosphate kinase: ndk.

## Reaction sequence 35 (genes listed for only part of it)
1) ADP <=> dADP. Reaction R02017. No gene is listed for this step.
2) dADP <=> dATP. ATP + dADP <=> ADP + dATP (R01137, EC 2.7.4.6). Catalysed by nucleoside-diphosphate kinase: ndk.
3) New starting compound: GDP <=> dGDP. Reaction R02019. No gene is listed for this step.
4) dGDP <=> dGTP. ATP + dGDP <=> ADP + dGTP (R01857, EC 2.7.4.6). Catalysed by nucleoside-diphosphate kinase: ndk.
5) New starting compound: CDP <=> dCDP. Reaction R02024. No gene is listed for this step.
6) dCDP <=> dCTP. ATP + dCDP <=> ADP + dCTP (R02326, EC 2.7.4.6). Catalysed by nucleoside-diphosphate kinase: ndk.
7) New starting compound: UDP <=> dUDP. Reaction R02018. No gene is listed for this step.
8) dUDP <=> dUTP. Reaction R02331 (ndk), as in step 2 of reaction sequence 34.

## Reaction sequence 36
1) 3-Methyl-2-oxobutanoic acid + Acetyl-CoA <=> alpha-Isopropylmalate. alpha-Isopropylmalate + CoA <=> Acetyl-CoA + 3-Methyl-2-oxobutanoic acid + H2O (R01213, EC 2.3.3.13). Catalysed by 2-isopropylmalate synthase: leuA (SPNA45_00924).
2) alpha-Isopropylmalate => (2R,3S)-3-Isopropylmalate. alpha-Isopropylmalate <=> 2-Isopropylmaleate + H2O (R03968, EC 4.2.1.33). Catalysed by 3-isopropylmalate/(R)-2-methylmalate dehydratase small subunit: SPNA45_00927. Then: (2R,3S)-3-Isopropylmalate <=> 2-Isopropylmaleate + H2O (R04001, EC 4.2.1.33). Catalysed by 3-isopropylmalate/(R)-2-methylmalate dehydratase small subunit: SPNA45_00927.
3) (2R,3S)-3-Isopropylmalate <=> 4-Methyl-2-oxopentanoate. (2R,3S)-3-Isopropylmalate + NAD+ <=> (2S)-2-Isopropyl-3-oxosuccinate + NADH + H+ (R04426, EC 1.1.1.85). Catalysed by 3-isopropylmalate dehydrogenase: leuB (SPNA45_00925). Then: 4-Methyl-2-oxopentanoate + CO2 <=> (2S)-2-Isopropyl-3-oxosuccinate (R01652). Non-enzymatic.

## Reaction sequence 37 (genes listed for only part of it)
1) D-Gluconic acid <=> 2-Dehydro-3-deoxy-D-gluconate. Reaction R01538. No gene is listed for this step.
2) 2-Dehydro-3-deoxy-D-gluconate <=> 2-Dehydro-3-deoxy-6-phospho-D-gluconate. ATP + 2-Dehydro-3-deoxy-D-gluconate <=> ADP + 2-Dehydro-3-deoxy-6-phospho-D-gluconate (R01541, EC 2.7.1.45). Catalysed by 2-dehydro-3-deoxygluconokinase: SPNA45_01719.
3) 2-Dehydro-3-deoxy-6-phospho-D-gluconate <=> D-Glyceraldehyde 3-phosphate + Pyruvate (R05605, EC 4.1.2.14). Catalysed by 2-dehydro-3-deoxyphosphogluconate aldolase / (4S)-4-hydroxy-2-oxoglutarate aldolase: kgdA (SPNA45_01720).
4) D-Glyceraldehyde 3-phosphate <=> 3-Phospho-D-glyceroyl phosphate. Reaction R01061 (plr), as in step 6 of reaction sequence 4.
5) 3-Phospho-D-glyceroyl phosphate <=> 3-Phospho-D-glycerate. Reaction R01512 (pgk), as in step 7 of reaction sequence 4.

## Reaction sequence 38 (genes listed for only part of it)
1) L-Aspartate <=> Iminoaspartate. Reaction R00481 or R07410 or R07407. No gene is listed for this step.
2) Iminoaspartate <=> Quinolinate. Reaction R04292. No gene is listed for this step.
3) Quinolinate <=> Nicotinate D-ribonucleotide. Nicotinate D-ribonucleotide + Diphosphate + CO2 <=> Quinolinate + 5-Phospho-alpha-D-ribose 1-diphosphate (R03348, EC 2.4.2.19). Catalysed by nicotinate-nucleotide pyrophosphorylase (carboxylating): nadC (SPNA45_00204).
4) Nicotinate D-ribonucleotide <=> Deamino-NAD+. ATP + Nicotinate D-ribonucleotide <=> Diphosphate + Deamino-NAD+ (R03005, EC 2.7.7.1, 2.7.7.18). Catalysed by nicotinate-nucleotide adenylyltransferase: SPNA45_00499; HTH-type transcriptional regulator, transcriptional repressor of NAD biosynthesis genes: SPNA45_02042.
5) Deamino-NAD+ <=> NAD+. ATP + Deamino-NAD+ + Ammonia <=> AMP + Diphosphate + NAD+ (R00189, EC 6.3.1.5). Catalysed by NAD+ synthase: nadE (SPNA45_00785).

## Reaction sequence 39 (genes listed for only part of it)
1) L-Methionine <=> S-Adenosyl-L-methionine. Orthophosphate + Diphosphate + S-Adenosyl-L-methionine <=> ATP + L-Methionine + H2O (R00177, EC 2.5.1.6). Catalysed by S-adenosylmethionine synthetase: metK (SPNA45_01087).
2) S-Adenosyl-L-methionine <=> S-Adenosyl-L-homocysteine. Reaction R10404. No gene is listed for this step.
3) S-Adenosyl-L-homocysteine <=> S-Ribosyl-L-homocysteine. S-Adenosyl-L-homocysteine + H2O <=> S-Ribosyl-L-homocysteine + Adenine (R00194, EC 3.2.2.9). Catalysed by adenosylhomocysteine nucleosidase: SPNA45_01288.
4) S-Ribosyl-L-homocysteine <=> L-Homocysteine. S-Ribosyl-L-homocysteine <=> (S)-4,5-Dihydroxypentane-2,3-dione + L-Homocysteine (R01291, EC 4.4.1.21). Catalysed by S-ribosylhomocysteine lyase: luxS (SPNA45_01696).
5) L-Homocysteine <=> L-Cystathionine. Reaction R10305. No gene is listed for this step.
6) L-Cystathionine <=> L-Cysteine. Reaction R01001. No gene is listed for this step.

## Reaction sequence 40 (genes listed for only part of it)
1) Ammonia <=> L-Glutamine. ATP + L-Glutamate + Ammonia <=> ADP + Orthophosphate + L-Glutamine (R00253, EC 6.3.1.2). Catalysed by glutamine synthetase: glnA (SPNA45_01576).
2) L-Glutamine <=> Carbamoyl phosphate. Reaction R00575 (carB, carA), as in step 1 of reaction sequence 30.
3) Carbamoyl phosphate <=> L-Citrulline. Carbamoyl phosphate + L-Ornithine <=> Orthophosphate + L-Citrulline (R01398, EC 2.1.3.3). Catalysed by ornithine carbamoyltransferase: arcB (SPNA45_02003).
4) L-Citrulline <=> N-(L-Arginino)succinate. Reaction R01954. No gene is listed for this step.
5) N-(L-Arginino)succinate <=> L-Arginine. Reaction R01086. No gene is listed for this step.
6) L-Arginine <=> CO2 + Ammonia. Reaction R13308. No gene is listed for this step.

## Reaction sequence 41 (genes listed for only part of it)
1) Chorismate <=> Prephenate (R01715, EC 5.4.99.5). Catalysed by chorismate mutase: SPNA45_00888.
2) Prephenate <=> Phenylpyruvate. Prephenate <=> Phenylpyruvate + H2O + CO2 (R01373, EC 4.2.1.51). Catalysed by prephenate dehydratase: pheA (SPNA45_00833).
3) Phenylpyruvate <=> L-Phenylalanine. Reaction R00694. No gene is listed for this step.

## Reaction sequence 42 (genes listed for only part of it)
1) L-Arginine <=> Agmatine. L-Arginine <=> Agmatine + CO2 (R00566, EC 4.1.1.19). Catalysed by arginine decarboxylase: speA (SPNA45_01218).
2) Agmatine <=> Putrescine. Reaction R01157. No gene is listed for this step.
3) New starting compound: S-Adenosyl-L-methionine <=> S-Adenosylmethioninamine. Reaction R00178. No gene is listed for this step.
4) S-Adenosylmethioninamine + Putrescine <=> Spermidine. S-Adenosylmethioninamine + Putrescine <=> 5'-Methylthioadenosine + Spermidine (R01920, EC 2.5.1.16). Catalysed by spermidine synthase: speE (SPNA45_01220).

## Further reactions
  3-Oxopropanoate <=> 3-Hydroxypropanoate. 3-Hydroxypropanoate + NADP+ <=> 3-Oxopropanoate + NADPH + H+ (R09289, EC 1.1.1.-). Catalysed by 3-hydroxy acid dehydrogenase / malonic semialdehyde reductase: SPNA45_00284.
  Catechol <=> 2-Hydroxymuconate semialdehyde. Catechol + Oxygen <=> 2-Hydroxymuconate semialdehyde (R00816, EC 1.13.11.2). Catalysed by catechol 2,3-dioxygenase: SPNA45_01962.
  2-Hydroxymuconate <=> gamma-Oxalocrotonate (R03966, EC 5.3.2.6). Catalysed by 4-oxalocrotonate tautomerase: SPNA45_01313.
  Acetaldehyde <=> Acetyl-CoA. Acetaldehyde + CoA + NAD+ <=> Acetyl-CoA + NADH + H+ (R00228, EC 1.2.1.10). Catalysed by acetaldehyde dehydrogenase / alcohol dehydrogenase: adhE (SPNA45_00195).
  4-Methylcatechol <=> 2-Hydroxy-5-methyl-cis,cis-muconic semialdehyde. 4-Methylcatechol + Oxygen <=> 2-Hydroxy-5-methyl-cis,cis-muconic semialdehyde (R05295, EC 1.13.11.2). Catalysed by catechol 2,3-dioxygenase: SPNA45_01962.
  2-Hydroxy-5-methyl-cis,cis-muconate <=> 2-Oxo-5-methyl-cis-muconate (R05389, EC 5.3.2.6). Catalysed by 4-oxalocrotonate tautomerase: SPNA45_01313.
  Phosphoenolpyruvate <=> Oxaloacetate. Orthophosphate + Oxaloacetate <=> H2O + Phosphoenolpyruvate + CO2 (R00345, EC 4.1.1.31). Catalysed by phosphoenolpyruvate carboxylase: ppc (SPNA45_01363).
  2-Oxoglutarate <=> L-Glutamate. L-Glutamate + NADP+ + H2O <=> 2-Oxoglutarate + Ammonia + NADPH + H+ (R00248, EC 1.4.1.4). Catalysed by glutamate dehydrogenase (NADP+): gdh (SPNA45_00881).
  D-Erythrose 4-phosphate + Glycerone phosphate <=> Sedoheptulose 1,7-bisphosphate. Sedoheptulose 1,7-bisphosphate <=> Glycerone phosphate + D-Erythrose 4-phosphate (R01829, EC 4.1.2.13). Catalysed by fructose-bisphosphate aldolase, class II: fba.
  5'-Methylthioadenosine <=> 5-Methylthio-D-ribose. 5'-Methylthioadenosine + H2O <=> Adenine + 5-Methylthio-D-ribose (R01401, EC 3.2.2.9). Catalysed by adenosylhomocysteine nucleosidase: SPNA45_01288.
  CTP + D-Ribitol 5-phosphate <=> CDP-ribitol. CTP + D-Ribitol 5-phosphate <=> Diphosphate + CDP-ribitol (R02921, EC 2.7.7.40). Catalysed by D-ribitol-5-phosphate cytidylyltransferase: SPNA45_00913.
  D-Glycerate <=> 2-Phospho-D-glycerate. D-Glycerate + ATP <=> 2-Phospho-D-glycerate + ADP (R08572, EC 2.7.1.165). Catalysed by glycerate 2-kinase: SPNA45_01417.
  L-Glutamate <=> L-Glutamyl-tRNA(Glu). tRNA(Glu) + L-Glutamate + ATP <=> L-Glutamyl-tRNA(Glu) + Diphosphate + AMP (R05578, EC 6.1.1.24). Catalysed by nondiscriminating glutamyl-tRNA synthetase: gltX (SPNA45_00139).
  Protoporphyrin <=> Heme. Protoporphyrin + Fe2+ <=> Heme + 2 H+ (R00310, EC 4.98.1.1). Catalysed by protoporphyrin/coproporphyrin ferrochelatase: hemH (SPNA45_01306).
  2-Phosphoglycolate <=> Glycolate. 2-Phosphoglycolate + H2O <=> Glycolate + Orthophosphate (R01334, EC 3.1.3.18). Catalysed by phosphoglycolate phosphatase: SPNA45_01935.
  Glycine <=> Ammonia. Glycine + Tetrahydrofolate + NAD+ <=> 5,10-Methylenetetrahydrofolate + Ammonia + CO2 + NADH + H+ (R01221, EC 1.4.1.27). Catalysed by dihydrolipoyl dehydrogenase: acoL (SPNA45_01431).
  Uridine <=> alpha-D-Ribose 1-phosphate. Uridine + Orthophosphate <=> Uracil + alpha-D-Ribose 1-phosphate (R01876, EC 2.4.2.2). Catalysed by pyrimidine-nucleoside phosphorylase: deoA (SPNA45_01154).
  Guanosine <=> alpha-D-Ribose 1-phosphate. Guanosine + Orthophosphate <=> Guanine + alpha-D-Ribose 1-phosphate (R02147, EC 2.4.2.1). Catalysed by purine-nucleoside phosphorylase: punA (SPNA45_01145); purine-nucleoside phosphorylase: deoD (SPNA45_01148).
  D-Ribulose 1-phosphate <=> Glycerone phosphate. D-Ribulose 1-phosphate <=> Glycerone phosphate + Glycolaldehyde (R12696, EC 4.1.2.17). Catalysed by L-fuculose-phosphate aldolase: fucA (SPNA45_02019).
  Adenylyl-[sulfur-carrier protein] <=> Thiocarboxy-[sulfur-carrier protein]. [Enzyme]-S-sulfanylcysteine + Adenylyl-[sulfur-carrier protein] + Reduced acceptor <=> AMP + Thiocarboxy-[sulfur-carrier protein] + [Enzyme]-cysteine + Acceptor (R07461, EC 2.8.1.4). Catalysed by tRNA uracil 4-sulfurtransferase: thiI (SPNA45_01189).
  4-Amino-5-hydroxymethyl-2-methylpyrimidine diphosphate + 2-(2-Carboxy-4-methylthiazol-5-yl)ethyl phosphate <=> Thiamin monophosphate. 4-Amino-5-hydroxymethyl-2-methylpyrimidine diphosphate + 2-(2-Carboxy-4-methylthiazol-5-yl)ethyl phosphate <=> Thiamin monophosphate + Diphosphate + CO2 (R10712, EC 2.5.1.3). Catalysed by thiamine-phosphate pyrophosphorylase: thiE.
  UDP-glucose <=> UDP-glucuronate. UDP-glucose + H2O + 2 NAD+ <=> UDP-glucuronate + 2 NADH + 2 H+ (R00286, EC 1.1.1.22). Catalysed by UDPglucose 6-dehydrogenase: SPNA45_01687, ugd (SPNA45_01890).
  Coproporphyrin III <=> Fe-coproporphyrin III. Fe-coproporphyrin III + 2 H+ <=> Coproporphyrin III + Fe2+ (R11329, EC 4.99.1.9). Catalysed by protoporphyrin/coproporphyrin ferrochelatase: hemH.

The pathway described above: Metabolic pathways - Streptococcus pneumoniae SPNA45 (serotype 3)
KEGG pathway snu01100
